Cyanoamino acid metabolism - Lysobacter sp. FW306-1B-D06B
KEGG pathway lyf00460
Organism: Lysobacter sp. FW306-1B-D06B (Prokaryotes > Bacteria > other Gammaproteobacteria > Lysobacter)
The steps and any description are KEGG's general ones. This genome's genes are matched to them by orthology.
Only part of this genome's gene assignments is listed here.
Class: Metabolism > Metabolism of other amino acids

Reactions:
3-Cyano-L-alanine => gamma-Glutamyl-beta-cyanoalanine. 3-Cyano-L-alanine + L-Glutamate <=> gamma-Glutamyl-beta-cyanoalanine + H2O (R03970, EC 2.3.2.2). Catalysed by gamma-glutamyltranspeptidase / glutathione hydrolase: ggt (AAFF32_04080).
3-Aminopropiononitrile => gamma-Glutamyl-beta-aminopropiononitrile. 3-Aminopropiononitrile + L-Glutamate <=> gamma-Glutamyl-beta-aminopropiononitrile + H2O (R03971, EC 2.3.2.2). Catalysed by gamma-glutamyltranspeptidase / glutathione hydrolase: ggt.
